One subsystem of AGORA2 Acinetobacter lwoffii ERR2221242, a genome-scale metabolic model of Acinetobacter lwoffii ERR2221242, version 2.01: 131 reactions and 27 genes (part 1 of 2).

1. 10-methyl-trans-undec-2-enoyl-ACPNAD+ oxidoreductase (A-specific), EC 1.3.1.9
   10-methyl-trans-undec-2-enoyl-ACP + H+ + NADH → 10-methyl-undecanoyl-ACP + NAD+  (cytosol)
   Genes: ERR2221242.contigs.RAST.CDS.907

2. 10-methyl-undecanoyl-ACPmalonyl-[acyl-carrier-protein] C-acyltransferase (decarboxylating), EC 2.3.1.41
   10-methyl-undecanoyl-ACP + H+ + Malonyl-[acyl-carrier protein] → 12-methyl-3-oxo-tridecanoyl-ACP + acyl carrier protein + CO2  (cytosol)
   Genes: ERR2221242.contigs.RAST.CDS.1796 and unknown gene

3. 12-methyl-3-oxo-tridecanoyl-ACPNADP+ oxidoreductase, EC 1.1.1.100
   12-methyl-3-oxo-tridecanoyl-ACP + H+ + NADPH ⇌ 12-methyl-3-hydroxy-tridecanoyl-ACP + NADP+  (cytosol)
   Genes: ERR2221242.contigs.RAST.CDS.433 or ERR2221242.contigs.RAST.CDS.2683 or ERR2221242.contigs.RAST.CDS.2562 or ERR2221242.contigs.RAST.CDS.1869 or ERR2221242.contigs.RAST.CDS.2331 or ERR2221242.contigs.RAST.CDS.842 or ERR2221242.contigs.RAST.CDS.1649

4. Fatty-acyl-ACP synthase (n-C14:0ACP), reversed
   acyl carrier protein + CO2 + H2O + Myristoyl-ACP (n-C14:0ACP) + 2 NADP+ → Dodecanoyl-ACP (n-C12:0ACP) + 3 H+ + Malonyl-[acyl-carrier protein] + 2 NADPH  (cytosol)

5. 3-oxoacyl-[acyl-carrier-protein] synthase (n-C14:0), EC 2.3.1.41
   Dodecanoyl-ACP (n-C12:0ACP) + H+ + Malonyl-[acyl-carrier protein] → 3-Oxotetradecanoyl-[acyl-carrier protein] + acyl carrier protein + CO2  (cytosol)
   Genes: (ERR2221242.contigs.RAST.CDS.1796 and unknown gene) or ERR2221242.contigs.RAST.CDS.2692

6. 3-oxoacyl-[acyl-carrier-protein] reductase (n-C14:0), EC 1.1.1.100
   3-Oxotetradecanoyl-[acyl-carrier protein] + H+ + NADPH ⇌ (R)-3-Hydroxytetradecanoyl-[acyl-carrier protein] + NADP+  (cytosol)
   Genes: ERR2221242.contigs.RAST.CDS.1649 or ERR2221242.contigs.RAST.CDS.842 or ERR2221242.contigs.RAST.CDS.2331 or ERR2221242.contigs.RAST.CDS.1869 or ERR2221242.contigs.RAST.CDS.2562 or ERR2221242.contigs.RAST.CDS.2683 or ERR2221242.contigs.RAST.CDS.433

7. 3-hydroxyacyl-[acyl-carrier-protein] dehydratase (n-C14:0), EC 4.2.1.59
   (R)-3-Hydroxytetradecanoyl-[acyl-carrier protein] → H2O + trans-Tetradec-2-enoyl-[acyl-carrier protein]  (cytosol)

8. enoyl-[acyl-carrier-protein] reductase (NADH) (n-C14:0), EC 1.3.1.9
   H+ + NADH + trans-Tetradec-2-enoyl-[acyl-carrier protein] → Myristoyl-ACP (n-C14:0ACP) + NAD+  (cytosol)
   Genes: ERR2221242.contigs.RAST.CDS.907

9. 3-oxoacyl-[acyl-carrier-protein] synthase (n-C16:0), EC 2.3.1.41
   H+ + Malonyl-[acyl-carrier protein] + Myristoyl-ACP (n-C14:0ACP) → 3-Oxohexadecanoyl-[acyl-carrier protein] + acyl carrier protein + CO2  (cytosol)
   Genes: (ERR2221242.contigs.RAST.CDS.1796 and unknown gene) or ERR2221242.contigs.RAST.CDS.2692

10. 3-oxoacyl-[acyl-carrier-protein] reductase (n-C16:0), EC 1.1.1.100
   3-Oxohexadecanoyl-[acyl-carrier protein] + H+ + NADPH ⇌ R-3-hydroxypalmitoyl-[acyl-carrier protein] + NADP+  (cytosol)
   Genes: ERR2221242.contigs.RAST.CDS.2683 or ERR2221242.contigs.RAST.CDS.2562 or ERR2221242.contigs.RAST.CDS.433 or ERR2221242.contigs.RAST.CDS.842 or ERR2221242.contigs.RAST.CDS.1649 or ERR2221242.contigs.RAST.CDS.1869 or ERR2221242.contigs.RAST.CDS.2331

11. 3-oxoacyl-[acyl-carrier-protein] synthase (n-C10:0), EC 2.3.1.41
   H+ + Malonyl-[acyl-carrier protein] + Octanoyl-ACP (n-C8:0ACP) → 3-Oxodecanoyl-[acyl-carrier protein] + acyl carrier protein + CO2  (cytosol)
   Genes: (ERR2221242.contigs.RAST.CDS.1796 and unknown gene) or ERR2221242.contigs.RAST.CDS.2692

12. 3-oxoacyl-[acyl-carrier-protein] reductase (n-C10:0), EC 1.1.1.100
   3-Oxodecanoyl-[acyl-carrier protein] + H+ + NADPH ⇌ (R)-3-Hydroxydecanoyl-[acyl-carrier protein] + NADP+  (cytosol)
   Genes: ERR2221242.contigs.RAST.CDS.1649 or ERR2221242.contigs.RAST.CDS.842 or ERR2221242.contigs.RAST.CDS.2331 or ERR2221242.contigs.RAST.CDS.1869 or ERR2221242.contigs.RAST.CDS.2562 or ERR2221242.contigs.RAST.CDS.2683 or ERR2221242.contigs.RAST.CDS.433

13. 3-hydroxyacyl-[acyl-carrier-protein] dehydratase (n-C10:0), EC 4.2.1.59
   (R)-3-Hydroxydecanoyl-[acyl-carrier protein] → H2O + trans-Dec-2-enoyl-[acyl-carrier protein]  (cytosol)

14. enoyl-[acyl-carrier-protein] reductase (NADH) (n-C10:0), EC 1.3.1.9
   H+ + NADH + trans-Dec-2-enoyl-[acyl-carrier protein] → Decanoyl-ACP (n-C10:0ACP) + NAD+  (cytosol)
   Genes: ERR2221242.contigs.RAST.CDS.907

15. 3-oxoacyl-[acyl-carrier-protein] synthase (n-C12:0), EC 2.3.1.41
   Decanoyl-ACP (n-C10:0ACP) + H+ + Malonyl-[acyl-carrier protein] → 3-Oxododecanoyl-[acyl-carrier protein] + acyl carrier protein + CO2  (cytosol)
   Genes: (unknown gene and ERR2221242.contigs.RAST.CDS.1796) or ERR2221242.contigs.RAST.CDS.2692

16. 3-oxoacyl-[acyl-carrier-protein] reductase (n-C12:0), EC 1.1.1.100
   3-Oxododecanoyl-[acyl-carrier protein] + H+ + NADPH ⇌ (R)-3-Hydroxydodecanoyl-[acyl-carrier protein] + NADP+  (cytosol)
   Genes: ERR2221242.contigs.RAST.CDS.433 or ERR2221242.contigs.RAST.CDS.2562 or ERR2221242.contigs.RAST.CDS.2683 or ERR2221242.contigs.RAST.CDS.2331 or ERR2221242.contigs.RAST.CDS.1869 or ERR2221242.contigs.RAST.CDS.1649 or ERR2221242.contigs.RAST.CDS.842

17. 3-hydroxyacyl-[acyl-carrier-protein] dehydratase (n-C12:0), EC 4.2.1.59
   (R)-3-Hydroxydodecanoyl-[acyl-carrier protein] → H2O + trans-Dodec-2-enoyl-[acyl-carrier protein]  (cytosol)

18. enoyl-[acyl-carrier-protein] reductase (NADH) (n-C12:0), EC 1.3.1.9
   H+ + NADH + trans-Dodec-2-enoyl-[acyl-carrier protein] → Dodecanoyl-ACP (n-C12:0ACP) + NAD+  (cytosol)
   Genes: ERR2221242.contigs.RAST.CDS.907

19. 10-methyl-dodecanoyl-ACPmalonyl-[acyl-carrier-protein] C-acyltransferase (decarboxylating), EC 2.3.1.41
   10-methyl-dodecanoyl-ACP + H+ + Malonyl-[acyl-carrier protein] → 12-methyl-3-oxo-tetra-decanoyl-ACP + acyl carrier protein + CO2  (cytosol)
   Genes: unknown gene and ERR2221242.contigs.RAST.CDS.1796

20. 12-methyl-3-oxo-tetra-decanoyl-ACPNADP+ oxidoreductase, EC 1.1.1.100
   12-methyl-3-oxo-tetra-decanoyl-ACP + H+ + NADPH ⇌ 12-methyl-3-hydroxy-tetra-decanoyl-ACP + NADP+  (cytosol)
   Genes: ERR2221242.contigs.RAST.CDS.433 or ERR2221242.contigs.RAST.CDS.2562 or ERR2221242.contigs.RAST.CDS.2683 or ERR2221242.contigs.RAST.CDS.2331 or ERR2221242.contigs.RAST.CDS.1869 or ERR2221242.contigs.RAST.CDS.1649 or ERR2221242.contigs.RAST.CDS.842

21. 12-methyl-3-hydroxy-tetra-decanoyl-ACP hydro-lyase, EC 4.2.1.59
   12-methyl-3-hydroxy-tetra-decanoyl-ACP → 12-methyl-trans-tetra-dec-2-enoyl-ACP + H2O  (cytosol)

22. 12-methyl-trans-tetra-dec-2-enoyl-ACPNAD+ oxidoreductase (A-specific), EC 1.3.1.9
   12-methyl-trans-tetra-dec-2-enoyl-ACP + H+ + NADH → 12-methyl-tetra-decanoyl-ACP + NAD+  (cytosol)
   Genes: ERR2221242.contigs.RAST.CDS.907

23. 12-methyl-tetra-decanoyl-ACPmalonyl-[acyl-carrier-protein] C-acyltransferase (decarboxylating), EC 2.3.1.41
   12-methyl-tetra-decanoyl-ACP + H+ + Malonyl-[acyl-carrier protein] → 14-methyl-3-oxo-hexa-decanoyl-ACP + acyl carrier protein + CO2  (cytosol)
   Genes: unknown gene and ERR2221242.contigs.RAST.CDS.1796

24. 14-methyl-3-oxo-hexa-decanoyl-ACPNADP+ oxidoreductase, EC 1.1.1.100
   14-methyl-3-oxo-hexa-decanoyl-ACP + H+ + NADPH ⇌ 14-methyl-3-hydroxy-hexa-decanoyl-ACP + NADP+  (cytosol)
   Genes: ERR2221242.contigs.RAST.CDS.1869 or ERR2221242.contigs.RAST.CDS.2331 or ERR2221242.contigs.RAST.CDS.842 or ERR2221242.contigs.RAST.CDS.1649 or ERR2221242.contigs.RAST.CDS.433 or ERR2221242.contigs.RAST.CDS.2683 or ERR2221242.contigs.RAST.CDS.2562

25. 14-methyl-3-hydroxy-hexa-decanoyl-ACP hydro-lyase, EC 4.2.1.59
   14-methyl-3-hydroxy-hexa-decanoyl-ACP → 14-methyl-trans-hexa-dec-2-enoyl-ACP + H2O  (cytosol)

26. 14-methyl-trans-hexa-dec-2-enoyl-ACPNAD+ oxidoreductase (A-specific), EC 1.3.1.9
   14-methyl-trans-hexa-dec-2-enoyl-ACP + H+ + NADH → 14-methyl-hexa-decanoyl-ACP + NAD+  (cytosol)
   Genes: ERR2221242.contigs.RAST.CDS.907

27. 11-methyl-dodecanoyl-ACPmalonyl-[acyl-carrier-protein] C-acyltransferase (decarboxylating), EC 2.3.1.41
   11-methyl-dodecanoyl-ACP + H+ + Malonyl-[acyl-carrier protein] → 13-methyl-3-oxo-tetra-decanoyl-ACP + acyl carrier protein + CO2  (cytosol)
   Genes: unknown gene and ERR2221242.contigs.RAST.CDS.1796

28. 13-methyl-3-oxo-tetra-decanoyl-ACPNADP+ oxidoreductase, EC 1.1.1.100
   13-methyl-3-oxo-tetra-decanoyl-ACP + H+ + NADPH ⇌ 13-methyl-3-hydroxy-tetra-decanoyl-ACP + NADP+  (cytosol)
   Genes: ERR2221242.contigs.RAST.CDS.2562 or ERR2221242.contigs.RAST.CDS.2683 or ERR2221242.contigs.RAST.CDS.433 or ERR2221242.contigs.RAST.CDS.1649 or ERR2221242.contigs.RAST.CDS.842 or ERR2221242.contigs.RAST.CDS.2331 or ERR2221242.contigs.RAST.CDS.1869

29. 13-methyl-3-hydroxy-tetra-decanoyl-ACP hydro-lyase, EC 4.2.1.59
   13-methyl-3-hydroxy-tetra-decanoyl-ACP → 13-methyl-trans-tetra-dec-2-enoyl-ACP + H2O  (cytosol)

30. 13-methyl-trans-tetra-dec-2-enoyl-ACPNAD+ oxidoreductase (A-specific), EC 1.3.1.9
   13-methyl-trans-tetra-dec-2-enoyl-ACP + H+ + NADH → 13-methyl-tetra-decanoyl-ACP + NAD+  (cytosol)
   Genes: ERR2221242.contigs.RAST.CDS.907

31. 13-methyl-tetra-decanoyl-ACPmalonyl-[acyl-carrier-protein] C-acyltransferase (decarboxylating), EC 2.3.1.41
   13-methyl-tetra-decanoyl-ACP + H+ + Malonyl-[acyl-carrier protein] → 15-methyl-3-oxo-hexa-decanoyl-ACP + acyl carrier protein + CO2  (cytosol)
   Genes: ERR2221242.contigs.RAST.CDS.1796 and unknown gene

32. 15-methyl-3-oxo-hexa-decanoyl-ACPNADP+ oxidoreductase, EC 1.1.1.100
   15-methyl-3-oxo-hexa-decanoyl-ACP + H+ + NADPH ⇌ 15-methyl-3-hydroxy-hexa-decanoyl-ACP + NADP+  (cytosol)
   Genes: ERR2221242.contigs.RAST.CDS.2562 or ERR2221242.contigs.RAST.CDS.2683 or ERR2221242.contigs.RAST.CDS.433 or ERR2221242.contigs.RAST.CDS.1649 or ERR2221242.contigs.RAST.CDS.842 or ERR2221242.contigs.RAST.CDS.2331 or ERR2221242.contigs.RAST.CDS.1869

33. 15-methyl-3-hydroxy-hexa-decanoyl-ACP hydro-lyase, EC 4.2.1.59
   15-methyl-3-hydroxy-hexa-decanoyl-ACP → 15-methyl-trans-hexa-dec-2-enoyl-ACP + H2O  (cytosol)

34. 15-methyl-trans-hexa-dec-2-enoyl-ACPNAD+ oxidoreductase (A-specific), EC 1.3.1.9
   15-methyl-trans-hexa-dec-2-enoyl-ACP + H+ + NADH → 15-methyl-hexa-decanoyl-ACP + NAD+  (cytosol)
   Genes: ERR2221242.contigs.RAST.CDS.907

35. 12-methyl-tridecanoyl-ACPmalonyl-[acyl-carrier-protein] C-acyltransferase (decarboxylating), EC 2.3.1.41
   12-methyl-tridecanoyl-ACP + H+ + Malonyl-[acyl-carrier protein] → 14-methyl-3-oxo-pentadecanoyl-ACP + acyl carrier protein + CO2  (cytosol)
   Genes: ERR2221242.contigs.RAST.CDS.1796 and unknown gene

36. 14-methyl-3-oxo-pentadecanoyl-ACPNADP+ oxidoreductase, EC 1.1.1.100
   14-methyl-3-oxo-pentadecanoyl-ACP + H+ + NADPH ⇌ 14-methyl-3-hydroxy-pentadecanoyl-ACP + NADP+  (cytosol)
   Genes: ERR2221242.contigs.RAST.CDS.2562 or ERR2221242.contigs.RAST.CDS.2683 or ERR2221242.contigs.RAST.CDS.433 or ERR2221242.contigs.RAST.CDS.1649 or ERR2221242.contigs.RAST.CDS.842 or ERR2221242.contigs.RAST.CDS.2331 or ERR2221242.contigs.RAST.CDS.1869

37. 3-oxoacyl-[acyl-carrier-protein] synthase (n-C18:0), EC 2.3.1.41
   H+ + Malonyl-[acyl-carrier protein] + Palmitoyl-ACP (n-C16:0ACP) → 3-Oxooctadecanoyl-[acyl-carrier protein] + acyl carrier protein + CO2  (cytosol)
   Genes: unknown gene and ERR2221242.contigs.RAST.CDS.1796

38. 3-oxoacyl-[acyl-carrier-protein] reductase (n-C18:0), EC 1.1.1.100
   3-Oxooctadecanoyl-[acyl-carrier protein] + H+ + NADPH ⇌ (R)-3-Hydroxyoctadecanoyl-[acyl-carrier protein] + NADP+  (cytosol)
   Genes: ERR2221242.contigs.RAST.CDS.2562 or ERR2221242.contigs.RAST.CDS.2683 or ERR2221242.contigs.RAST.CDS.433 or ERR2221242.contigs.RAST.CDS.1649 or ERR2221242.contigs.RAST.CDS.842 or ERR2221242.contigs.RAST.CDS.2331 or ERR2221242.contigs.RAST.CDS.1869

39. 3-hydroxyacyl-[acyl-carrier-protein] dehydratase (n-C18:0), EC 4.2.1.59
   (R)-3-Hydroxyoctadecanoyl-[acyl-carrier protein] → H2O + trans-octadec-2-enoyl-[acyl-carrier protein]  (cytosol)

40. enoyl-[acyl-carrier-protein] reductase (NADH) (n-C18:0), EC 1.3.1.9
   H+ + NADH + trans-octadec-2-enoyl-[acyl-carrier protein] → NAD+ + Octadecanoyl-ACP (n-C18:0ACP)  (cytosol)
   Genes: ERR2221242.contigs.RAST.CDS.907

41. 2-methylpropionyl-ACPmalonyl-[acyl-carrier-protein] C-acyltransferase (decarboxylating), EC 2.3.1.41
   2-methylpropionyl-ACP,isobutyryl-ACP + H+ + Malonyl-[acyl-carrier protein] → 4-methyl-3-oxo-pentanoyl-ACP + acyl carrier protein + CO2  (cytosol)
   Genes: ERR2221242.contigs.RAST.CDS.1796 and unknown gene

42. 4-methyl-3-oxo-pentanoyl-ACPNADP+ oxidoreductase, EC 1.1.1.100
   4-methyl-3-oxo-pentanoyl-ACP + H+ + NADPH ⇌ 4-methyl-3-hydroxy-pentanoyl-ACP + NADP+  (cytosol)
   Genes: ERR2221242.contigs.RAST.CDS.842 or ERR2221242.contigs.RAST.CDS.1649 or ERR2221242.contigs.RAST.CDS.1869 or ERR2221242.contigs.RAST.CDS.2331 or ERR2221242.contigs.RAST.CDS.2683 or ERR2221242.contigs.RAST.CDS.2562 or ERR2221242.contigs.RAST.CDS.433

43. 3-methylbutanoyl-ACPmalonyl-[acyl-carrier-protein] C-acyltransferase (decarboxylating), EC 2.3.1.41
   3-methylbutanoyl-ACP,isovaleryl-ACP + H+ + Malonyl-[acyl-carrier protein] → 5-methyl-3-oxo-hexanoyl-ACP + acyl carrier protein + CO2  (cytosol)
   Genes: ERR2221242.contigs.RAST.CDS.1796 and unknown gene

44. 5-methyl-3-oxo-hexanoyl-ACPNADP+ oxidoreductase, EC 1.1.1.100
   5-methyl-3-oxo-hexanoyl-ACP + H+ + NADPH ⇌ 5-methyl-3-hydroxy-hexanoyl-ACP + NADP+  (cytosol)
   Genes: ERR2221242.contigs.RAST.CDS.842 or ERR2221242.contigs.RAST.CDS.1649 or ERR2221242.contigs.RAST.CDS.1869 or ERR2221242.contigs.RAST.CDS.2331 or ERR2221242.contigs.RAST.CDS.2683 or ERR2221242.contigs.RAST.CDS.2562 or ERR2221242.contigs.RAST.CDS.433

45. 5-methyl-3-hydroxy-hexanoyl-ACP hydro-lyase, EC 4.2.1.59
   5-methyl-3-hydroxy-hexanoyl-ACP → 5-methyl-trans-hex-2-enoyl-ACP + H2O  (cytosol)

46. 5-methyl-trans-hex-2-enoyl-ACPNAD+ oxidoreductase (A-specific), EC 1.3.1.9
   5-methyl-trans-hex-2-enoyl-ACP + H+ + NADH → 5-methyl-hexanoyl-ACP + NAD+  (cytosol)
   Genes: ERR2221242.contigs.RAST.CDS.907

47. 5-methyl-hexanoyl-ACPmalonyl-[acyl-carrier-protein] C-acyltransferase (decarboxylating), EC 2.3.1.41
   5-methyl-hexanoyl-ACP + H+ + Malonyl-[acyl-carrier protein] → 7-methyl-3-oxo-octanoyl-ACP + acyl carrier protein + CO2  (cytosol)
   Genes: ERR2221242.contigs.RAST.CDS.1796 and unknown gene

48. 7-methyl-3-oxo-octanoyl-ACPNADP+ oxidoreductase, EC 1.1.1.100
   7-methyl-3-oxo-octanoyl-ACP + H+ + NADPH ⇌ 7-methyl-3-hydroxy-octanoyl-ACP + NADP+  (cytosol)
   Genes: ERR2221242.contigs.RAST.CDS.2683 or ERR2221242.contigs.RAST.CDS.2562 or ERR2221242.contigs.RAST.CDS.433 or ERR2221242.contigs.RAST.CDS.842 or ERR2221242.contigs.RAST.CDS.1649 or ERR2221242.contigs.RAST.CDS.1869 or ERR2221242.contigs.RAST.CDS.2331

49. 7-methyl-3-hydroxy-octanoyl-ACP hydro-lyase, EC 4.2.1.59
   7-methyl-3-hydroxy-octanoyl-ACP → 7-methyl-trans-oct-2-enoyl-ACP + H2O  (cytosol)

50. 7-methyl-trans-oct-2-enoyl-ACPNAD+ oxidoreductase (A-specific), EC 1.3.1.9
   7-methyl-trans-oct-2-enoyl-ACP + H+ + NADH → 7-methyl-octanoyl-ACP + NAD+  (cytosol)
   Genes: ERR2221242.contigs.RAST.CDS.907

51. 7-methyl-octanoyl-ACPmalonyl-[acyl-carrier-protein] C-acyltransferase (decarboxylating), EC 2.3.1.41
   7-methyl-octanoyl-ACP + H+ + Malonyl-[acyl-carrier protein] → 9-methyl-3-oxo-decanoyl-ACP + acyl carrier protein + CO2  (cytosol)
   Genes: ERR2221242.contigs.RAST.CDS.1796 and unknown gene

52. 9-methyl-3-oxo-decanoyl-ACPNADP+ oxidoreductase, EC 1.1.1.100
   9-methyl-3-oxo-decanoyl-ACP + H+ + NADPH ⇌ 9-methyl-3-hydroxy-decanoyl-ACP + NADP+  (cytosol)
   Genes: ERR2221242.contigs.RAST.CDS.2331 or ERR2221242.contigs.RAST.CDS.1869 or ERR2221242.contigs.RAST.CDS.1649 or ERR2221242.contigs.RAST.CDS.842 or ERR2221242.contigs.RAST.CDS.433 or ERR2221242.contigs.RAST.CDS.2562 or ERR2221242.contigs.RAST.CDS.2683

53. 9-methyl-3-hydroxy-decanoyl-ACP hydro-lyase, EC 4.2.1.59
   9-methyl-3-hydroxy-decanoyl-ACP → 9-methyl-trans-dec-2-enoyl-ACP + H2O  (cytosol)

54. 9-methyl-trans-dec-2-enoyl-ACPNAD+ oxidoreductase (A-specific), EC 1.3.1.9
   9-methyl-trans-dec-2-enoyl-ACP + H+ + NADH → 9-methyl-decanoyl-ACP + NAD+  (cytosol)
   Genes: ERR2221242.contigs.RAST.CDS.907

55. 9-methyl-decanoyl-ACPmalonyl-[acyl-carrier-protein] C-acyltransferase (decarboxylating), EC 2.3.1.41
   9-methyl-decanoyl-ACP + H+ + Malonyl-[acyl-carrier protein] → 11-methyl-3-oxo-dodecanoyl-ACP + acyl carrier protein + CO2  (cytosol)
   Genes: ERR2221242.contigs.RAST.CDS.1796 and unknown gene

56. 11-methyl-3-oxo-dodecanoyl-ACPNADP+ oxidoreductase, EC 1.1.1.100
   11-methyl-3-oxo-dodecanoyl-ACP + H+ + NADPH ⇌ 11-methyl-3-hydroxy-dodecanoyl-ACP + NADP+  (cytosol)
   Genes: ERR2221242.contigs.RAST.CDS.1869 or ERR2221242.contigs.RAST.CDS.2331 or ERR2221242.contigs.RAST.CDS.842 or ERR2221242.contigs.RAST.CDS.1649 or ERR2221242.contigs.RAST.CDS.433 or ERR2221242.contigs.RAST.CDS.2683 or ERR2221242.contigs.RAST.CDS.2562

57. 11-methyl-3-hydroxy-dodecanoyl-ACP hydro-lyase, EC 4.2.1.59
   11-methyl-3-hydroxy-dodecanoyl-ACP → 11-methyl-trans-dodec-2-enoyl-ACP + H2O  (cytosol)

58. 11-methyl-trans-dodec-2-enoyl-ACPNAD+ oxidoreductase (A-specific), EC 1.3.1.9
   11-methyl-trans-dodec-2-enoyl-ACP + H+ + NADH → 11-methyl-dodecanoyl-ACP + NAD+  (cytosol)
   Genes: ERR2221242.contigs.RAST.CDS.907

59. 4-methyl-3-oxo-hexanoyl-ACPmalonyl-[acyl-carrier-protein] C-acyltransferase (decarboxylating), EC 2.3.1.41
   2-methylbutanoyl-ACP,2-methylbutyryl-ACP + H+ + Malonyl-[acyl-carrier protein] → 4-methyl-3-oxo-hexanoyl-ACP + acyl carrier protein + CO2  (cytosol)
   Genes: ERR2221242.contigs.RAST.CDS.1796 and unknown gene

60. 4-methyl-3-oxo-hexanoyl-ACPNADP+ oxidoreductase, EC 1.1.1.100
   4-methyl-3-oxo-hexanoyl-ACP + H+ + NADPH ⇌ 4-methyl-3-hydroxy-hexanoyl-ACP + NADP+  (cytosol)
   Genes: ERR2221242.contigs.RAST.CDS.433 or ERR2221242.contigs.RAST.CDS.2683 or ERR2221242.contigs.RAST.CDS.2562 or ERR2221242.contigs.RAST.CDS.1869 or ERR2221242.contigs.RAST.CDS.2331 or ERR2221242.contigs.RAST.CDS.842 or ERR2221242.contigs.RAST.CDS.1649

61. 4-methyl-3-hydroxy-hexanoyl-ACP hydro-lyase, EC 4.2.1.59
   4-methyl-3-hydroxy-hexanoyl-ACP → 4-methyl-trans-hex-2-enoyl-ACP + H2O  (cytosol)

62. 4-methyl-trans-hex-2-enoyl-ACPNAD+ oxidoreductase (A-specific), EC 1.3.1.9
   4-methyl-trans-hex-2-enoyl-ACP + H+ + NADH → 4-methyl-hexanoyl-ACP + NAD+  (cytosol)
   Genes: ERR2221242.contigs.RAST.CDS.907

63. 4-methyl-hexanoyl-ACPmalonyl-[acyl-carrier-protein] C-acyltransferase (decarboxylating), EC 2.3.1.41
   4-methyl-hexanoyl-ACP + H+ + Malonyl-[acyl-carrier protein] → 6-methyl-3-oxo-octanoyl-ACP + acyl carrier protein + CO2  (cytosol)
   Genes: unknown gene and ERR2221242.contigs.RAST.CDS.1796

64. 6-methyl-3-oxo-octanoyl-ACPNADP+ oxidoreductase, EC 1.1.1.100
   6-methyl-3-oxo-octanoyl-ACP + H+ + NADPH ⇌ 6-methyl-3-hydroxy-octanoyl-ACP + NADP+  (cytosol)
   Genes: ERR2221242.contigs.RAST.CDS.433 or ERR2221242.contigs.RAST.CDS.2683 or ERR2221242.contigs.RAST.CDS.2562 or ERR2221242.contigs.RAST.CDS.1869 or ERR2221242.contigs.RAST.CDS.2331 or ERR2221242.contigs.RAST.CDS.842 or ERR2221242.contigs.RAST.CDS.1649

65. 6-methyl-3-hydroxy-octanoyl-ACP hydro-lyase, EC 4.2.1.59
   6-methyl-3-hydroxy-octanoyl-ACP → 6-methyl-trans-oct-2-enoyl-ACP + H2O  (cytosol)

66. 6-methyl-trans-oct-2-enoyl-ACPNAD+ oxidoreductase (A-specific), EC 1.3.1.9
   6-methyl-trans-oct-2-enoyl-ACP + H+ + NADH → 6-methyl-octanoyl-ACP + NAD+  (cytosol)
   Genes: ERR2221242.contigs.RAST.CDS.907

67. 6-methyl-octanoyl-ACPmalonyl-[acyl-carrier-protein] C-acyltransferase (decarboxylating), EC 2.3.1.41
   6-methyl-octanoyl-ACP + H+ + Malonyl-[acyl-carrier protein] → 8-methyl-3-oxo-decanoyl-ACP + acyl carrier protein + CO2  (cytosol)
   Genes: ERR2221242.contigs.RAST.CDS.1796 and unknown gene

68. 8-methyl-3-oxo-decanoyl-ACPNADP+ oxidoreductase, EC 1.1.1.100
   8-methyl-3-oxo-decanoyl-ACP + H+ + NADPH ⇌ 8-methyl-3-hydroxy-decanoyl-ACP + NADP+  (cytosol)
   Genes: ERR2221242.contigs.RAST.CDS.2562 or ERR2221242.contigs.RAST.CDS.2683 or ERR2221242.contigs.RAST.CDS.433 or ERR2221242.contigs.RAST.CDS.1649 or ERR2221242.contigs.RAST.CDS.842 or ERR2221242.contigs.RAST.CDS.2331 or ERR2221242.contigs.RAST.CDS.1869

Subsystem: Fatty acid synthesis